43770.575 (emmamglass/Bacterial_Pathogens_GENRE_Database): Nitrogen metabolism
Organism: Corynebacterium striatum
7 reactions and 19 genes.
The model file names no subsystems; reactions are grouped by the subsystem or pathway that their identifiers have in BiGG, VMH, KEGG or MetaCyc, so a group may be only a fragment of its pathway.
Gene identifiers with a prefix, such as cstr:CBE89_07615, appear to be sequence matches in KEGG and can belong to other species.

- Carbamate + ATP <-> ADP + Carbamoylphosphate in the cytosol. ATP:carbamate phosphotransferase (EC 2.7.2.2), encoded by cstr:CBE89_07615 or ctc:CTC_01706 or cstr:CBE89_07620 or csp:WM42_2631 or haxi:HAALTHF_04080n.
- N2 + 16 H2O + 16 ATP + 8 Reducedferredoxin <-> 16 ADP + 16 Phosphate + 2 NH3 + 6 H+ + 8 Oxidizedferredoxin + H2 in the cytosol. reduced ferredoxin:dinitrogen oxidoreductase (ATP-hydrolysing) (EC 1.18.6.1), encoded by seds:AAY24_16615 or mig:Metig_1419.
- Ethylnitronate + O2 + H+ + FMNH2 <-> H2O + FMN + Acetaldehyde + Nitrite in the cytosol. ethylnitronate:oxygen 2-oxidoreductase (nitrite-forming) (EC 1.13.12.16), encoded by cdb:CDBH8_1365 or cstr:CBE89_09155.
- Nitrite + Cytochrome c2+ + H+ <-> Cytochrome c3+ + NO + H2O in the cytosol. Nitrite Reductase (No-Forming) (EC 1.7.2.1), encoded by serj:SGUI_1956 or sij:SCIP_0489 or csp:WM42_0304 or chn:A605_13325.
- Oxidized azurin + H2O + NO <-> Reduced azurin + H+ + Nitrite in the cytosol. Nitric-Oxide:Oxidized Azurin Oxidoreductase (EC 1.7.2.1), encoded by serj:SGUI_1956 or sij:SCIP_0489 or csp:WM42_0304 or chn:A605_13325.
- H2O + Nitrite + A <-> Nitrate + AH2 in the cytosol. nitrite:acceptor oxidoreductase (EC 1.7.99.4), encoded by csp:WM42_0303 or csp:WM42_0301 or mtuc:J113_12080 or noa:BKM31_58555 or csp:WM42_0300.
- 2 NO + AH2 <-> Nitrous oxide + H2O + A in the cytosol. Nitrous-Oxide:Ferricytochrome-C Oxidoreductase (EC 1.7.2.5), encoded by cstr:CBE89_11085.